A KEGG organism pathway
Organism: Sphingobium sp. WTD-1 (Prokaryotes > Bacteria > Alphaproteobacteria > Sphingobium)
Genes are placed on KEGG's reference pathway by orthology. The organism may not use every step.
Only part of this genome's gene assignments is listed here.

## Interactions and regulation (reference wiring, genes placed by orthology)
- Key: -> activation, -| inhibition, => induced expression, =| repressed expression, --- binding, -+- dissociation, ..> indirect effect, -/- lost interaction, ... state change.
- Orthophosphate is linked to N6H05_11060 [phoR] (relation type not given)
- N6H05_11060 [phoR] -> phoB (phosphorylation)
- phoB => N6H05_17165 [ALP]
- ntrC => glnA

## Genes
- ccoN (N6H05_25715): cytochrome c oxidase cbb3-type subunit I [K00404; EC 7.1.1.9]
- ccoO (N6H05_25710): cytochrome c oxidase cbb3-type subunit II [K00405]
- ccoP (N6H05_25700): cytochrome c oxidase cbb3-type subunit III [K00406]
- petA (N6H05_10700): ubiquinol-cytochrome c reductase iron-sulfur subunit [K00411; EC 7.1.1.8]
- cydX (N6H05_19110): cytochrome bd-I ubiquinol oxidase subunit X [K00424; EC 7.1.1.7]
- cydB (N6H05_19115): cytochrome bd ubiquinol oxidase subunit II [K00426; EC 7.1.1.7]
- cydB (N6H05_25250): cytochrome bd ubiquinol oxidase subunit II [K00426; EC 7.1.1.7]
- N6H05_03035: acetyl-CoA C-acetyltransferase [K00626; EC 2.3.1.9]
- N6H05_05195: acetyl-CoA C-acetyltransferase [K00626; EC 2.3.1.9]
- N6H05_05535: acetyl-CoA C-acetyltransferase [K00626; EC 2.3.1.9]
- N6H05_16135: acetyl-CoA C-acetyltransferase [K00626; EC 2.3.1.9]
- N6H05_16895: acetyl-CoA C-acetyltransferase [K00626; EC 2.3.1.9]
- N6H05_17485: acetyl-CoA C-acetyltransferase [K00626; EC 2.3.1.9]
- N6H05_18375: acetyl-CoA C-acetyltransferase [K00626; EC 2.3.1.9]
- N6H05_20005: acetyl-CoA C-acetyltransferase [K00626; EC 2.3.1.9]
- N6H05_26185: acetyl-CoA C-acetyltransferase [K00626; EC 2.3.1.9]
- bktB (N6H05_26205): beta-ketothiolase BktB [K00626; EC 2.3.1.9]
- N6H05_17165: alkaline phosphatase [K01077; EC 3.1.3.1]
- N6H05_27835: alkaline phosphatase D family protein [K01113; EC 3.1.3.1]
- N6H05_13015: glutaminase [K01425; EC 3.5.1.2]
- kdpA (N6H05_07445): potassium-transporting ATPase potassium-binding subunit [K01546]
- kdpB (N6H05_07440): potassium-transporting ATPase ATP-binding subunit [K01547; EC 7.2.2.6]
- kdpC (N6H05_07435): potassium-transporting ATPase KdpC subunit [K01548]
- wecB (N6H05_14270): UDP-N-acetylglucosamine 2-epimerase (non-hydrolyzing) [K01791; EC 5.1.3.14]
- glnA (N6H05_15090): type I glutamate--ammonia ligase [K01915; EC 6.3.1.2]
- N6H05_16520: polysaccharide export protein [K01991]
- cpaB (N6H05_11940): pilus assembly protein CpaB [K02279]
- N6H05_11925: pilus assembly protein CpaE [K02282]
- dnaA (N6H05_24515): chromosomal replication initiator protein [K02313]
- flgM (N6H05_10500): negative regulator of flagellin synthesis FlgM [K02398]
- N6H05_10535: flagellin [K02406]
- wecC (N6H05_14275): UDP-N-acetyl-D-mannosamine dehydrogenase [K02472; EC 1.1.1.336]
- N6H05_10485: MotA/TolQ/ExbB proton channel family protein [K02556]
- rpoN (N6H05_01375): RNA polymerase sigma-54 factor [K03092]
- N6H05_24095: chemotaxis protein CheA [K03407; EC 2.7.13.3]
- N6H05_20280: FecR domain-containing protein [K07165]
- N6H05_27875: DUF4880 domain-containing protein [K07165]
- N6H05_11060: ATP-binding protein [K07636; EC 2.7.13.3]
- phoB (N6H05_11030): two-component system, OmpR family, phosphate regulon response regulator PhoB [K07657]
- ntrC (N6H05_15650): two-component system, NtrC family, nitrogen regulation response regulator GlnG [K07712]
- N6H05_27065: efflux RND transporter permease subunit [K07787]
- N6H05_27055: TolC family protein [K07796]
- N6H05_06405: acid phosphatase (class A) [K09474; EC 3.1.3.2]
- N6H05_23095: TolC family outer membrane protein [K12340]
- N6H05_26280: TolC family protein [K12340]
- N6H05_06105: response regulator [K13587; EC 2.7.13.3]
- mprF (N6H05_19005): phosphatidylglycerol lysyltransferase [K14205; EC 2.3.2.3]
- fixJ (N6H05_07870): response regulator FixJ [K14987]
- N6H05_26910: response regulator [K14987]
- N6H05_04155: phosphotyrosine protein phosphatase [K25307; EC 3.1.3.48]

The pathway described above: Two-component system - Sphingobium sp. WTD-1
KEGG pathway spwt02020
Class: Environmental Information Processing > Signal transduction

Two-component signal transduction systems enable bacteria to sense, respond, and adapt to changes in their environment or in their intracellular state. Each two-component system consists of a sensor protein-histidine kinase (HK) and a response regulator (RR). In the prototypical two-component pathway, the sensor HK phosphorylates its own conserved His residue in response to a signal(s) in the environment. Subsequently, the phosphoryl group of HK is transferred onto a specific Asp residue on the RR. The activated RR can then effect changes in cellular physiology, often by regulating gene expression. Two-component pathways thus often enable cells to sense and respond to stimuli by inducing changes in transcription.
